One subsystem of AGORA2 Lactococcus garvieae Lg2, a genome-scale metabolic model of Lactococcus garvieae Lg2, version 2.01: 5 reactions and 10 genes.
Reactions are grouped by the subsystem they have in other AGORA2 strains.

reaction | equation | compartment | EC | gene rule | PMID
S-Alkyl-L-cysteine S-oxide alkyl-sulfenate-lyase | S-Alkyl-L-cysteine S-oxide <-> 2-aminoacrylic acid + Alkyl sulfenate | cytoplasm | - | LCGL_RS17475 | -
thiol-containing-reductant:hydroperoxide oxidoreductase | 2 Aryl thiol + Hydroperoxide <-> H2O + alcohol + Oxidized thiol-containing reductant (R-S-S-R) | cytoplasm | - | WP_014024101.1 or WP_004257218.1 | -
2-mercaptoethanesulfonate,acetoacetate:NADP+ oxidoreductase | Acetoacetate + Coenzyme M + NADP+ <-> CO2 + NADPH + 2-(2-Oxopropylthio)ethanesulfonate | cytoplasm | - | WP_004258118.1 | -
Thioredoxin reductase (EC 1.8.1.9) | H+ + NADPH + Oxidized thioredoxin <-> NADP+ + Reduced thioredoxin | cytoplasm | 1.8.1.9 | LCGL_RS13715 or LCGL_RS13015 | -
Thiosulfate thiol sulfurtransferase | 2 Reduced glutathione + thiosulfate(2-) <-> Oxidized glutathione + Hydrogen sulfide + Sulfite | cytoplasm | - | WP_014024334.1 or LCGL_RS18085 or I6G86_RS04095 or WP_035000241.1 | -

Subsystem: Sulfur metabolism